Pathway: Nucleotide excision repair - Ureaplasma parvum serovar 3 SV3F4
KEGG pathway upr03420
Organism: Ureaplasma parvum serovar 3 SV3F4 (Prokaryotes > Bacteria > Mycoplasmatota > Ureaplasma)
The steps and any description are KEGG's general ones. This genome's genes are matched to them by orthology.
Only part of this genome's gene assignments is listed here.
Class: Genetic Information Processing > Replication and repair

Nucleotide excision repair (NER) is a mechanism to recognize and repair bulky DNA damage caused by compounds, environmental carcinogens, and exposure to UV-light. In humans hereditary defects in the NER pathway are linked to at least three diseases: xeroderma pigmentosum (XP), Cockayne syndrome (CS), and trichothiodystrophy (TTD). The repair of damaged DNA involves at least 30 polypeptides within two different sub-pathways of NER known as transcription-coupled repair (TCR-NER) and global genome repair (GGR-NER). TCR refers to the expedited repair of lesions located in the actively transcribed strand of genes by RNA polymerase II (RNAP II). In GGR-NER the first step of damage recognition involves XPC-hHR23B complex together with XPE complex (in prokaryotes, uvrAB complex). The following steps of GGR-NER and TCR-NER are similar.

## Genes
* UP3_c0018: DNA ligase (NAD+) [K01972; EC 6.5.1.2]
* UP3_c0235: ATP-dependent DNA helicase UvrD/PcrA/SRS2 [K03657; EC 5.6.2.4]
* UP3_c0037: excinuclease ABC subunit A [K03701]
* UP3_c0019: excinuclease ABC subunit B [K03702]
* UP3_c0355: excinuclease ABC subunit C [K03703]
